One subsystem of AGORA2 Enterococcus faecium 1231408, a genome-scale metabolic model of Enterococcus faecium 1231408, version 2.01: 10 reactions and 11 genes.

- 2-Dehydropantoate ⇌ 3-methyl-2-oxobutanoate + formaldehyde in the cytosol. 2 dehydropantoate formaldehyde lyase 3 methyl 2 oxobutanoate forming, encoded by EFUG_RS07685.
- apoprotein + CoA → acyl carrier protein + H+ + adenosine 3,5-bismonophosphate(4-) in the cytosol. acyl-carrier protein synthase (EC 2.7.8.7), encoded by EFUG_RS12350.
- 2-Dehydropantoate + H+ + NADPH → NADP+ + (R)-Pantoate in the cytosol. 2-dehydropantoate 2-reductase (EC 1.1.1.169), encoded by 565661.4.1622.peg or 565661.4.624.peg.
- ATP + (R)-Pantothenate → D-4-Phosphopantothenate + ADP + H+ in the cytosol. Pantothenate Kinase (EC 2.7.1.33), encoded by 565661.4.1167_7.peg.
- D-4-Phosphopantothenate + ATP + L-cysteine → N-((R)-4-Phosphopantothenoyl)-L-cysteine + AMP + H+ + Diphosphate in the cytosol. Phosphopantothenate-Cysteine Ligase (EC 6.3.2.-, 6.3.2.5), encoded by EFUG_RS10255 or EFUG_RS10250.
- N-((R)-4-Phosphopantothenoyl)-L-cysteine + H+ → CO2 + Pantetheine 4-phosphate in the cytosol. Phosphopantothenoylcysteine Decarboxylase (EC 4.1.1.36), encoded by 565661.4.675.peg.
- ATP + H+ + Pantetheine 4-phosphate → Dephospho-CoA + Diphosphate in the cytosol. Phosphopantetheine Adenylyltransferase (Ec 2.7.7.3), encoded by 565661.4.178_15.peg.
- ATP + Dephospho-CoA → ADP + CoA + H+ in the cytosol. Dephospho Coenzyme A Kinase (EC 2.7.1.24), encoded by 565661.4.2164_12.peg.
- ATP + pantetheine ⇌ ADP + H+ + Pantetheine 4-phosphate in the cytosol. ATP:Pantothenate 4-Phosphotransferase (EC 2.7.1.33), encoded by 565661.4.1167_7.peg.
- D-4-Phosphopantothenate + CTP + L-cysteine → N-((R)-4-Phosphopantothenoyl)-L-cysteine + CMP + H+ + Diphosphate in the cytosol. (R)-4-Phosphopantothenate:L-Cysteine Ligase Ec:6.3.2.5, encoded by 565661.4.676.peg.

Subsystem: CoA synthesis